One subsystem of model_Cparapsilosis_Clean (Jeong-Ih-Shin/polymicrobial-otitis-gem), a genome-scale metabolic model of an organism or community that the file does not name: 23 reactions and 21 genes.

reaction | equation | compartment | EC | gene rule | PMID
Shikimate + NADP+ <=> 3-Dehydroshikimate + NADPH + H+ | C00493_Shikimate + C00006_NADP+ ⇌ C00005_NADPH + C00080_H+ + C02637_3-Dehydroshikimate | cytoplasmic | 1.1.1.25, 1.1.1.282 | CPAR2_400020 | -
Oxaloacetate + L-Arogenate <=> L-Aspartate + Prephenate | C00036_Oxaloacetate + C00826_L-Arogenate ⇌ C00049_L-Aspartate + C00254_Prephenate | cytoplasmic | 2.6.1.57, 2.6.1.78 | CPAR2_213450 or CPAR2_500520 or CPAR2_603290 | -
Prephenate + NADP+ => 3-(4-Hydroxyphenyl)pyruvate + CO2 + NADPH + H+ | C00254_Prephenate + C00006_NADP+ → C00005_NADPH + C01179_3-(4-Hydroxyphenyl)pyruvate + C00080_H+ + C00011 | cytoplasmic | 1.3.1.13 | CPAR2_400720 | -
L-Tyrosine + 2-Oxoglutarate <=> 3-(4-Hydroxyphenyl)pyruvate + L-Glutamate | C00082_L-Tyrosine + C00026_2-Oxoglutarate ⇌ C01179_3-(4-Hydroxyphenyl)pyruvate + C00025_L-Glutamate | cytoplasmic | 2.6.1.57, 2.6.1.5, 2.6.1.1, 2.6.1.9 | CPAR2_206490 or CPAR2_500520 or CPAR2_213450 or CPAR2_603290 or CPAR2_701830 or CPAR2_402380 or CPAR2_400400 | -
L-Phenylalanine + 2-Oxoglutarate <=> Phenylpyruvate + L-Glutamate | C00026_2-Oxoglutarate + C00079_L-Phenylalanine ⇌ C00166_Phenylpyruvate + C00025_L-Glutamate | cytoplasmic | 2.6.1.57, 2.6.1.5, 2.6.1.1, 2.6.1.9 | CPAR2_213450 or CPAR2_603290 or CPAR2_400400 or CPAR2_402380 or CPAR2_500520 or CPAR2_701830 or CPAR2_206490 | -
Prephenate => Phenylpyruvate + H2O + CO2 | C00254_Prephenate → C00166_Phenylpyruvate + C00001 + C00011 | cytoplasmic | 4.2.1.91, 4.2.1.51 | CPAR2_102850 | -
Phosphoenolpyruvate + D-Erythrose 4-phosphate + H2O => 2-Dehydro-3-deoxy-D-arabino-heptonate 7-phosphate + Orthophosphate | C00074_Phosphoenolpyruvate + C00279_D-Erythrose 4-phosphate + C00001 → C04691_2-Dehydro-3-deoxy-D-arabino-heptonate 7-phosphate + C00009_Orthophosphate | cytoplasmic | 2.5.1.54 | CPAR2_107970 or CPAR2_211970 | -
Phosphoenolpyruvate + Shikimate 3-phosphate <=> Orthophosphate + 5-O-(1-Carboxyvinyl)-3-phosphoshikimate | C00074_Phosphoenolpyruvate + C03175_Shikimate 3-phosphate ⇌ C00009_Orthophosphate + C01269_5-O-(1-Carboxyvinyl)-3-phosphoshikimate | cytoplasmic | 2.5.1.19 | CPAR2_400020 | -
5-O-(1-Carboxyvinyl)-3-phosphoshikimate => Chorismate + Orthophosphate | C01269_5-O-(1-Carboxyvinyl)-3-phosphoshikimate → C00251_Chorismate + C00009_Orthophosphate | cytoplasmic | 4.2.3.5 | CPAR2_701850 | -
Chorismate + L-Glutamine => Anthranilate + Pyruvate + L-Glutamate | C00251_Chorismate + C00064_L-Glutamine → C00108_Anthranilate + C00022_Pyruvate + C00025_L-Glutamate | cytoplasmic | 4.1.3.27 | CPAR2_802830 or CPAR2_803670 | -
Chorismate + Ammonia <=> Anthranilate + Pyruvate + H2O | C00014_Ammonia + C00251_Chorismate ⇌ C00022_Pyruvate + C00108_Anthranilate + C00001 | cytoplasmic | 4.1.3.27 | CPAR2_802830 or CPAR2_803670 | -
H2O + Oxygen + L-Tyrosine => Ammonia + Hydrogen peroxide + 3-(4-Hydroxyphenyl)pyruvate | C00007_Oxygen + C00082_L-Tyrosine + C00001 → C00014_Ammonia + C00027_Hydrogen peroxide + C01179_3-(4-Hydroxyphenyl)pyruvate | cytoplasmic | 1.4.3.2 | CPAR2_704320 | -
N-(5-Phospho-D-ribosyl)anthranilate + Diphosphate => Anthranilate + 5-Phospho-alpha-D-ribose 1-diphosphate | C00108_Anthranilate + C00119_5-Phospho-alpha-D-ribose 1-diphosphate → C04302_N-(5-Phospho-D-ribosyl)anthranilate + C00013_Diphosphate | cytoplasmic | 2.4.2.18 | CPAR2_500060 | -
N-(5-Phospho-D-ribosyl)anthranilate <=> 1-(2-Carboxyphenylamino)-1-deoxy-D-ribulose 5-phosphate | C04302_N-(5-Phospho-D-ribosyl)anthranilate ⇌ C01302_1-(2-Carboxyphenylamino)-1-deoxy-D-ribulose 5-phosphate | cytoplasmic | 5.3.1.24 | CPAR2_109570 | -
1-(2-Carboxyphenylamino)-1-deoxy-D-ribulose 5-phosphate => Indoleglycerol phosphate + CO2 + H2O | C01302_1-(2-Carboxyphenylamino)-1-deoxy-D-ribulose 5-phosphate → C03506_Indoleglycerol phosphate + C00011 + C00001 | cytoplasmic | 1.1.1.50 | - | -
L-Serine + Indoleglycerol phosphate => L-Tryptophan + D-Glyceraldehyde 3-phosphate + H2O | C00065_L-Serine + C03506_Indoleglycerol phosphate → C00078_L-Tryptophan + C00118_D-Glyceraldehyde 3-phosphate + C00001 | cytoplasmic | 4.2.1.20 | CPAR2_501390 or CPAR2_501440 | -
Indoleglycerol phosphate <=> Indole + D-Glyceraldehyde 3-phosphate | C03506_Indoleglycerol phosphate ⇌ C00463_Indole + C00118_D-Glyceraldehyde 3-phosphate | cytoplasmic | 4.1.2.8, 4.2.1.20 | CPAR2_501440 or CPAR2_501390 | -
L-Serine + Indole => L-Tryptophan + H2O | C00065_L-Serine + C00463_Indole → C00078_L-Tryptophan + C00001 | cytoplasmic | 4.2.1.122, 4.2.1.20 | CPAR2_501390 or CPAR2_501440 | -
Chorismate => Prephenate | C00251_Chorismate → C00254_Prephenate | cytoplasmic | 5.4.99.5 | CPAR2_208090 | -
2-Dehydro-3-deoxy-D-arabino-heptonate 7-phosphate => 3-Dehydroquinate + Orthophosphate | C04691_2-Dehydro-3-deoxy-D-arabino-heptonate 7-phosphate → C00944_3-Dehydroquinate + C00009_Orthophosphate | cytoplasmic | 4.2.3.4 | CPAR2_400020 | -
3-Dehydroquinate => 3-Dehydroshikimate + H2O | C00944_3-Dehydroquinate → C02637_3-Dehydroshikimate + C00001 | cytoplasmic | 4.2.1.10 | CPAR2_400020 | -
ATP + Shikimate <=> ADP + Shikimate 3-phosphate | C00002_ATP + C00493_Shikimate ⇌ C00008_ADP + C03175_Shikimate 3-phosphate | cytoplasmic | 2.7.1.71 | CPAR2_400020 | -
L-Arogenate => L-Phenylalanine + H2O + CO2 | C00826_L-Arogenate → C00079_L-Phenylalanine + C00001 + C00011 | cytoplasmic | 4.2.1.91, 4.2.1.51 | CPAR2_102850 | -

Genes: CPAR2_501390, CPAR2_501440, CPAR2_400020, CPAR2_213450, CPAR2_500520, CPAR2_603290, CPAR2_107970, CPAR2_211970, CPAR2_400720, CPAR2_102850, CPAR2_400400, CPAR2_402380, CPAR2_701830, CPAR2_206490, CPAR2_500060, CPAR2_802830, CPAR2_803670, CPAR2_701850, CPAR2_704320, CPAR2_109570, CPAR2_208090

Subsystem: Phenylalanine, tyrosine and tryptophan biosynthesis